Pathway: Propanoate metabolism - Chlamydia trachomatis L2b/795
KEGG pathway ctlb00640
Organism: Chlamydia trachomatis L2b/795 (Prokaryotes > Bacteria > Chlamydiota > Chlamydia)
The steps and any description are KEGG's general ones. This genome's genes are matched to them by orthology.
Class: Metabolism > Carbohydrate metabolism

## Reactions
Thiamin diphosphate + 2-Oxobutanoate => 2-(alpha-Hydroxypropyl)thiamine diphosphate. 2-Oxobutanoate + Thiamin diphosphate <=> 2-(alpha-Hydroxypropyl)thiamine diphosphate + CO2 (R10996, EC 1.2.4.4). Catalysed by 2-oxoisovalerate dehydrogenase E1 component: L2B795_00352.
2-(alpha-Hydroxypropyl)thiamine diphosphate + Enzyme N6-(lipoyl)lysine <=> Enzyme N6-(S-propyldihydrolipoyl)lysine + Thiamin diphosphate (R10997, EC 1.2.4.4). Catalysed by 2-oxoisovalerate dehydrogenase E1 component: L2B795_00352.
Enzyme N6-(dihydrolipoyl)lysine => Enzyme N6-(lipoyl)lysine. Enzyme N6-(dihydrolipoyl)lysine + NAD+ <=> Enzyme N6-(lipoyl)lysine + NADH + H+ (R07618, EC 1.8.1.4). Catalysed by dihydrolipoyl dehydrogenase: L2B795_00585.
Acetyl-CoA => Malonyl-CoA. ATP + Acetyl-CoA + HCO3- <=> ADP + Orthophosphate + Malonyl-CoA (R00742, EC 6.4.1.2). Catalysed by acetyl-CoA carboxylase, biotin carboxylase subunit: L2B795_00126; acetyl-CoA carboxylase carboxyl transferase subunit alpha: L2B795_00271; acetyl-CoA carboxylase carboxyl transferase subunit beta: L2B795_00299; acetyl-CoA carboxylase biotin carboxyl carrier protein: L2B795_00125.
Succinate <=> Succinyl-CoA. ATP + Succinate + CoA <=> ADP + Orthophosphate + Succinyl-CoA (R00405, EC 6.2.1.5). Catalysed by succinyl-CoA synthetase alpha subunit: L2B795_00875; succinyl-CoA synthetase beta subunit: L2B795_00874.
